Pathway: Nitrogen cycle - Pyrobaculum calidifontis
KEGG pathway pcl01310
Organism: Pyrobaculum calidifontis (Prokaryotes > Archaea > Thermoproteota > Pyrobaculum)
Derived from the reference map by orthology, which does not show that the pathway is active here.
Class: Pathway map

Reactions
Nitric oxide => Nitrous oxide. 2 Nitric oxide + 2 Ferrocytochrome c + 2 H+ <=> Nitrous oxide + 2 Ferricytochrome c + H2O (R00294, EC 1.7.2.5). Catalysed by nitric oxide reductase subunit B: Pcal_1908.
Nitrous oxide => Nitrogen. Nitrogen + 2 Ferricytochrome c + H2O <=> Nitrous oxide + 2 Ferrocytochrome c + 2 H+ (R02804, EC 1.7.2.4). Catalysed by nitrous-oxide reductase: Pcal_1928.
Nitrate => Nitrite. Nitrite + Acceptor + H2O <=> Nitrate + Reduced acceptor (R00798, EC 1.7.99.-). Catalysed by nitrate reductase / nitrite oxidoreductase, alpha subunit: Pcal_1907; nitrate reductase / nitrite oxidoreductase, beta subunit: Pcal_1906.
Nitrate => Nitrite. Nitrate + Hydroquinone <=> Nitrite + Quinone + H2O (R09497, EC 1.7.5.1). Catalysed by nitrate reductase / nitrite oxidoreductase, alpha subunit: Pcal_1907; nitrate reductase / nitrite oxidoreductase, beta subunit: Pcal_1906.
